SRR9275425.asm1 (Gibbons-Lab/2021_microbiome_course_data): PEP-dependent transporter
Organism: an organism or community that the file does not name
3 reactions and 2 genes.
The model file names no subsystems; reactions are grouped by the subsystem or pathway that their identifiers have in BiGG, VMH, KEGG or MetaCyc, so a group may be only a fragment of its pathway.

1. FUCpts
   L-fuculose [extracellular space] + Phosphoenolpyruvate [cytosol] -> L-Fuculose 1-phosphate [cytosol] + Pyruvate [cytosol]

2. GLCADpts
   Alpha D-glucose [extracellular space] + Phosphoenolpyruvate [cytosol] -> Alpha-D-glucose 6 phosphate [cytosol] + Pyruvate [cytosol]
   Genes: k141_17_77

3. D-sorbitol transport via PEP:Pyr PTS (SBTpts)
   Phosphoenolpyruvate [cytosol] + D-Sorbitol [extracellular space] -> Pyruvate [cytosol] + D-Sorbitol 6-phosphate [cytosol]
   Genes: k141_40_110
   MetaNetX MNXR104290

Genes: k141_17_77, k141_40_110